One subsystem of Model Exported from COBRA Toolbox (duartetorreserick/Genome-scale_metabolic_reconstruction), a genome-scale metabolic model of an organism or community that the file does not name: 22 reactions and 48 genes.
The model file names no subsystems; reactions are grouped by the subsystem or pathway that their identifiers have in BiGG, VMH, KEGG or MetaCyc, so a group may be only a fragment of its pathway.

1. GTP 7,8-8,9-dihydrolase, EC 3.5.4.16
   H2O + GTP → H+ + 7,8-dihydroneopterin 3'-triphosphate + formate  (cytosol)
   Genes: G_PHVUL.010G022900 [PHVUL.010G022900] or G_PHVUL.008G132600 [PHVUL.008G132600]
   Rhea 17473; KEGG R00424

2. Dihydroneopterin triphosphate pyrophosphatase, EC 3.6.1.67
   H2O + 7,8-dihydroneopterin 3'-triphosphate → H+ + diphosphate + 7,8-dihydroneopterin 3'-phosphate  (cytosol)
   Genes: G_PHVUL.003G024900 [PHVUL.003G024900]
   Rhea 25303; KEGG R04638

3. Dihydroneopterin monophosphate dephosphorylase, EC 3.6.1.-
   H2O + 7,8-dihydroneopterin 3'-phosphate → phosphate + 7,8-dihydroneopterin  (cytosol)
   Rhea 25306; KEGG R04621

4. 2-Amino-4-hydroxy-6-(D-erythro-1,2,3-trihydroxypropyl)-7,8-, EC 4.1.2.25
   7,8-dihydroneopterin → glycolaldehyde + 6-(hydroxymethyl)-7,8-dihydropterin  (cytosol)
   Genes: G_PHVUL.001G204200 [PHVUL.001G204200] or G_PHVUL.001G197300 [PHVUL.001G197300]
   Rhea 10541; KEGG R03504

5. ATP:2-amino-4-hydroxy-6-hydroxymethyl-7,8-dihydropteridine, EC 2.7.6.3
   ATP + 6-(hydroxymethyl)-7,8-dihydropterin → H+ + AMP + (7,8-dihydropterin-6-yl)methyl diphosphate  (cytosol)
   Genes: G_PHVUL.007G262101 [PHVUL.007G262101] or G_PHVUL.001G131450 [PHVUL.001G131450]
   Rhea 11413; KEGG R03503

6. 2-Amino-4-hydroxy-6-hydroxymethyl-7,8-dihydropteridine-, EC 2.5.1.15
   4-aminobenzoate + (7,8-dihydropterin-6-yl)methyl diphosphate → diphosphate + 7,8-dihydropteroate  (cytosol)
   Genes: G_PHVUL.007G262101 [PHVUL.007G262101] or G_PHVUL.001G131450 [PHVUL.001G131450]
   Rhea 19950; KEGG R03067

7. 7,8-dihydropteroate:L-glutamate ligase (ADP-forming), EC 6.3.2.12
   ATP + L-glutamate + 7,8-dihydropteroate → H+ + ADP + phosphate + 7,8-dihydrofolate monoglutamate  (cytosol)
   Genes: G_PHVUL.001G060700 [PHVUL.001G060700]
   Rhea 23585; KEGG R02237

8. Shikimate:NADP+ 5-oxidoreductase, EC 1.1.1.25
   H+ + NADPH + 3-dehydroshikimate → NADP+ + shikimate  (cytosol)
   Genes: G_PHVUL.003G035000 [PHVUL.003G035000] or G_PHVUL.007G183800 [PHVUL.007G183800] or G_PHVUL.006G096400 [PHVUL.006G096400] or G_PHVUL.002G227400 [PHVUL.002G227400]
   Rhea 17739; KEGG R02413

9. ATP:shikimate 3-phosphotransferase, EC 2.7.1.71
   ATP + shikimate → H+ + ADP + shikimate 3-phosphate  (cytosol)
   Genes: G_PHVUL.002G264800 [PHVUL.002G264800]
   Rhea 13124; KEGG R02412

10. Phosphoenolpyruvate:D-erythrose-4-phosphate, EC 2.5.1.54
   H2O + D-erythrose 4-phosphate + phosphoenolpyruvate → phosphate + 3-deoxy-D-arabino-heptulosonate 7-phosphate  (cytosol)
   Genes: G_PHVUL.009G032300 [PHVUL.009G032300] or G_PHVUL.008G176200 [PHVUL.008G176200] or G_PHVUL.006G205200 [PHVUL.006G205200]
   Rhea 14720; KEGG R01826

11. 5-O-(1-Carboxyvinyl)-3-phosphoshikimate phosphate-lyase, EC 4.2.3.5
   5-enolpyruvoyl-shikimate 3-phosphate → phosphate + chorismate  (cytosol)
   Genes: G_PHVUL.007G094200 [PHVUL.007G094200]
   Rhea 21021; KEGG R01714

12. chorismate:L-glutamine aminotransferase, EC 2.6.1.85
   L-glutamine + chorismate → 4-amino-4-deoxychorismate + L-glutamate  (cytosol)
   Genes: G_PHVUL.007G094100 [PHVUL.007G094100]
   Rhea 11675; KEGG R01716

13. L-Tyrosine:2-oxoglutarate aminotransferase, EC 2.6.1.27, 2.6.1.5, 2.6.1.57
   L-tyrosine + 2-oxoglutarate ⇌ L-glutamate + 3-(4-hydroxyphenyl)pyruvate  (cytosol)
   Genes: G_PHVUL.005G101300 [PHVUL.005G101300] or G_PHVUL.005G173300 [PHVUL.005G173300] or G_PHVUL.011G157500 [PHVUL.011G157500] or G_PHVUL.004G126400 [PHVUL.004G126400] or G_PHVUL.002G059200 [PHVUL.002G059200]
   Rhea 15096; KEGG R00734

14. 4-amino-4-deoxychorismate pyruvate-lyase, EC 4.1.3.38
   4-amino-4-deoxychorismate → H+ + 4-aminobenzoate + pyruvate  (cytosol)
   Genes: G_PHVUL.005G074400 [PHVUL.005G074400] or G_PHVUL.007G056900 [PHVUL.007G056900] or G_PHVUL.001G063600 [PHVUL.001G063600]
   Rhea 16204; KEGG R05553

15. Chorismate pyruvate-lyase (amino-accepting), EC 4.1.3.27
   L-glutamine + chorismate → H+ + pyruvate + L-glutamate + anthranilate  (cytosol)
   Genes: G_PHVUL.003G014300 [PHVUL.003G014300] or G_PHVUL.007G014800 [PHVUL.007G014800] or G_PHVUL.001G241600 [PHVUL.001G241600] or G_PHVUL.001G241700 [PHVUL.001G241700]
   Rhea 21735; KEGG R00986

16. N-(5-Phospho-D-ribosyl)anthranilate:pyrophosphate, EC 2.4.2.18
   5-phospho-alpha-D-ribose 1-diphosphate + anthranilate → diphosphate + N-(5-phosphoribosyl)-anthranilate  (cytosol)
   Genes: G_PHVUL.003G063900 [PHVUL.003G063900] or G_PHVUL.009G177200 [PHVUL.009G177200]
   Rhea 11771; KEGG R01073

17. N-(5-Phospho-beta-D-ribosyl)anthranilate ketol-isomerase, EC 5.3.1.24
   N-(5-phosphoribosyl)-anthranilate → 1-(2-carboxyphenylamino)-1-deoxy-D-ribulose 5-phosphate  (cytosol)
   Genes: G_PHVUL.001G244100 [PHVUL.001G244100]
   Rhea 21541; KEGG R03509

18. 1-(2-Carboxyphenylamino)-1-deoxy-D-ribulose-5-phosphate, EC 4.1.1.48
   H+ + 1-(2-carboxyphenylamino)-1-deoxy-D-ribulose 5-phosphate → H2O + CO2 + (1S,2R)-1-C-(indol-3-yl)glycerol 3-phosphate  (cytosol)
   Genes: G_PHVUL.008G218200 [PHVUL.008G218200]
   Rhea 23477; KEGG R03508

19. (1S,2R)-1-C-(indol-3-yl)glycerol 3-phosphate, EC 4.1.2.8
   (1S,2R)-1-C-(indol-3-yl)glycerol 3-phosphate → D-glyceraldehyde 3-phosphate + indole  (cytosol)
   Genes: G_PHVUL.004G048300 [PHVUL.004G048300] or G_PHVUL.001G156200 [PHVUL.001G156200] or G_PHVUL.006G040500 [PHVUL.006G040500] or G_PHVUL.006G037600 [PHVUL.006G037600] or G_PHVUL.002G048100 [PHVUL.002G048100]
   Rhea 14084; KEGG R02340

20. L-Serine hydro-lyase (adding indoleglycerol-phosphate), EC 4.2.1.122
   L-serine + indole → H2O + L-tryptophan  (cytosol)
   Genes: G_PHVUL.004G048300 [PHVUL.004G048300] or G_PHVUL.001G156200 [PHVUL.001G156200] or G_PHVUL.006G040500 [PHVUL.006G040500] or G_PHVUL.006G037600 [PHVUL.006G037600] or G_PHVUL.002G048100 [PHVUL.002G048100]
   Rhea 26435; KEGG R00674

21. Chorismate pyruvatemutase, EC 5.4.99.5
   chorismate → prephenate  (cytosol)
   Genes: G_PHVUL.009G087200 [PHVUL.009G087200] or G_PHVUL.004G032900 [PHVUL.004G032900] or G_PHVUL.001G041900 [PHVUL.001G041900] or G_PHVUL.002G090000 [PHVUL.002G090000]
   Rhea 13900; KEGG R01715

22. Prephenate hydro-lyase (decarboxylating), EC 4.2.1.51
   H+ + prephenate → H2O + CO2 + 3-phenyl-2-oxopropanoate  (cytosol)
   Genes: G_PHVUL.003G079600 [PHVUL.003G079600] or G_PHVUL.005G115600 [PHVUL.005G115600] or G_PHVUL.011G071800 [PHVUL.011G071800] or G_PHVUL.006G149600 [PHVUL.006G149600] or G_PHVUL.006G149500 [PHVUL.006G149500]
   Rhea 21651; KEGG R01373

Genes: G_PHVUL.005G074400, G_PHVUL.007G056900, G_PHVUL.001G063600, G_PHVUL.010G022900, G_PHVUL.008G132600, G_PHVUL.003G035000, G_PHVUL.007G183800, G_PHVUL.006G096400, G_PHVUL.002G227400, G_PHVUL.007G262101, G_PHVUL.001G131450, G_PHVUL.003G024900, G_PHVUL.008G218200, G_PHVUL.003G063900, G_PHVUL.009G177200, G_PHVUL.003G079600, G_PHVUL.005G115600, G_PHVUL.011G071800, G_PHVUL.006G149600, G_PHVUL.006G149500, G_PHVUL.009G032300, G_PHVUL.008G176200, G_PHVUL.006G205200, G_PHVUL.001G060700, G_PHVUL.004G048300, G_PHVUL.001G156200, G_PHVUL.006G040500, G_PHVUL.006G037600, G_PHVUL.002G048100, G_PHVUL.001G244100, G_PHVUL.007G094100, G_PHVUL.002G264800, G_PHVUL.003G014300, G_PHVUL.007G014800, G_PHVUL.001G241600, G_PHVUL.001G241700, G_PHVUL.009G087200, G_PHVUL.004G032900, G_PHVUL.001G041900, G_PHVUL.002G090000, G_PHVUL.001G204200, G_PHVUL.001G197300, G_PHVUL.007G094200, G_PHVUL.005G101300, G_PHVUL.005G173300, G_PHVUL.011G157500, G_PHVUL.004G126400, G_PHVUL.002G059200

Subsystem: superpathway of chorismate metabolism